# Two-component system - Hydrogenophaga sp. RAC07
KEGG pathway hyr02020
Organism: Hydrogenophaga sp. RAC07 (Prokaryotes > Bacteria > Betaproteobacteria > Hydrogenophaga)
The steps and any description are KEGG's general ones. This genome's genes are matched to them by orthology.
Only part of this genome's gene assignments is listed here.
Class: Environmental Information Processing > Signal transduction

[Interactions and regulation (reference wiring, genes placed by orthology)]
  Orthophosphate is linked to phoR (relation type not given).
  phoR activates phoB by phosphorylation.
  Nitrate/Nitrite is linked to BSY239_3902 [narX] (relation type not given).
  Magnesium cation is linked to BSY239_3337 [phoQ] (relation type not given).
  Polymyxin B is linked to BSY239_3337 [phoQ] (relation type not given).
  Potassium cation is linked to BSY239_1972 [envZ] (relation type not given).
  Copper is linked to BSY239_2666 [cusS]/BSY239_2869 [cusS] (relation type not given).
  L-Noradrenaline/L-Adrenaline activates BSY239_2858 [qseC].
  Nitrogen is linked to BSY239_1134 [glnL] and BSY239_3693 [ntrY] (relation type not given).
  BSY239_1134 [glnL] activates ntrC by phosphorylation.
  ntrC induces expression of glnA group (glnA, BSY239_1473 [glnA], BSY239_4047 [glnA], BSY239_4055 [glnA], BSY239_78 [glnA]).
  BSY239_3532 [pilS] activates rpoN by phosphorylation.
  L-Noradrenaline/L-Adrenaline is linked to BSY239_2858 [qseC] (relation type not given).
  BSY239_2858 [qseC] indirectly activates BSY239_3524 [glrK].
  BSY239_3524 [glrK] activates rpoN by phosphorylation.
  The complex of BSY239_3235 [cheA] + BSY239_1501 [mcp]/BSY239_23 [mcp] activates BSY239_3238 [cheB]/BSY239_2136 [cheBR] by phosphorylation.
  BSY239_3238 [cheB]/BSY239_2136 [cheBR] inhibits BSY239_1501 [mcp]/BSY239_23 [mcp] by demethylation.
  BSY239_3236 [cheR]/BSY239_2136 [cheBR] activates BSY239_1501 [mcp]/BSY239_23 [mcp] by methylation.
  CAI-1 is linked to BSY239_292 [cqsS] (relation type not given).
  Succinate/Fumarate is linked to BSY239_4213 [dctS] (relation type not given).
  3-Hydroxy-palmitic acid methyl ester is linked to BSY239_248 [phcS] (relation type not given).
  flgM inhibits BSY239_4404 [fliA].

[Genes]
  BSY239_3897: nitrate reductase, alpha subunit [K00370; EC 1.7.5.1, 1.7.99.-]
  narH (BSY239_3896): nitrate reductase, beta subunit [K00371; EC 1.7.5.1, 1.7.99.-]
  narI (BSY239_3894): respiratory nitrate reductase, gamma subunit [K00374; EC 1.7.5.1, 1.7.99.-]
  ccoN (BSY239_1439): cytochrome c oxidase, cbb3-type, subunit I [K00404; EC 7.1.1.9]
  ccoO (BSY239_1440): cytochrome c oxidase cbb3-type subunit II [K00405]
  ccoP (BSY239_1442): cytochrome c oxidase cbb3-type subunit III [K00406]
  petA (BSY239_3066): ubiquinol-cytochrome c reductase, iron-sulfur subunit [K00411; EC 7.1.1.8]
  BSY239_768: bacterial Cytochrome Ubiquinol Oxidase family protein [K00425; EC 7.1.1.7]
  BSY239_767: cytochrome oxidase subunit II family protein [K00426; EC 7.1.1.7]
  BSY239_3236: methyltransferase domain protein [K00575; EC 2.1.1.80]
  BSY239_1486: acetyl-CoA C-acyltransferase family protein [K00626; EC 2.3.1.9]
  BSY239_1677: acetyl-CoA C-acyltransferase family protein [K00626; EC 2.3.1.9]
  BSY239_1882: acetyl-CoA C-acyltransferase family protein [K00626; EC 2.3.1.9]
  BSY239_2240: acetyl-CoA C-acyltransferase family protein [K00626; EC 2.3.1.9]
  BSY239_2377: acetyl-CoA C-acyltransferase family protein [K00626; EC 2.3.1.9]
  BSY239_2829: acetyl-CoA C-acyltransferase family protein [K00626; EC 2.3.1.9]
  BSY239_3631: acetyl-CoA C-acyltransferase family protein [K00626; EC 2.3.1.9]
  glnD (BSY239_1652): protein-P-II uridylyltransferase [K00990; EC 2.7.7.59]
  BSY239_1491: phoD-like phosphatase family protein [K01113; EC 3.1.3.1]
  BSY239_2488: hpcH/HpaI aldolase/citrate lyase family protein [K01644; EC 4.1.3.34]
  BSY239_2816: hpcH/HpaI aldolase/citrate lyase family protein [K01644; EC 4.1.3.34]
  glnA (BSY239_1132): glutamine synthetase, type I [K01915; EC 6.3.1.2]
  BSY239_1473: glutamine synthetase, catalytic domain protein [K01915; EC 6.3.1.2]
  BSY239_4047: glutamine synthetase, catalytic domain protein [K01915; EC 6.3.1.2]
  BSY239_4055: glutamine synthetase, beta-Grasp domain protein [K01915; EC 6.3.1.2]
  BSY239_78: glutamine synthetase, beta-Grasp domain protein [K01915; EC 6.3.1.2]
  pstS (BSY239_1579): phosphate transport system substrate-binding protein [K02040]
  BSY239_486: cytochrome oxidase assembly family protein [K02259; EC 1.17.99.9]
  dnaA (BSY239_4123): chromosomal replication initiator protein [K02313]
  flgM (BSY239_3175): negative regulator of flagellin synthesis FlgM [K02398]
  BSY239_3199: flagellar transcriptional activator family protein [K02402]
  BSY239_4404: RNA polymerase sigma factor, FliA/WhiG family protein [K02405]
  BSY239_3204: hypothetical protein [K02406]
  BSY239_3205: hypothetical protein [K02406]
  motA (BSY239_3198): chemotaxis protein MotA [K02556]
  BSY239_3532: his Kinase A domain protein [K02668; EC 2.7.13.3]
  rpoN (BSY239_3739): RNA polymerase sigma-54 factor [K03092]
  BSY239_1501: methyl-accepting chemotaxis (MCP) signaling domain protein [K03406]
  BSY239_23: methyl-accepting chemotaxis (MCP) signaling domain protein [K03406]
  BSY239_3235: cheW-like domain protein [K03407; EC 2.7.13.3]
  BSY239_3238: cheB methylesterase family protein [K03412; EC 3.1.1.61, 3.5.1.44]
  BSY239_2154: PDZ domain protein [K04771; EC 3.4.21.107]
  BSY239_2518: peptidase Do family protein [K04771; EC 3.4.21.107]
  BSY239_2584: peptidase Do family protein [K04771; EC 3.4.21.107]
  BSY239_3491: cheW-like domain protein [K06596]
  uraH (BSY239_2545): hydroxyisourate hydrolase [K07127; EC 3.5.2.17]
  BSY239_3112: oxidoreductase molybdopterin binding domain protein [K07147; EC 1.8.-.-]
  phoR (BSY239_1586): phosphate regulon sensor kinase PhoR [K07636; EC 2.7.13.3]
  BSY239_3337: HAMP domain protein [K07637; EC 2.7.13.3]
  BSY239_1972: HAMP domain protein [K07638; EC 2.7.13.3]
  BSY239_2091: HAMP domain protein [K07642; EC 2.7.13.3]
  BSY239_2666: heavy metal sensor kinase family protein [K07644; EC 2.7.13.3]
  BSY239_2869: heavy metal sensor kinase family protein [K07644; EC 2.7.13.3]
  BSY239_2858: his Kinase A domain protein [K07645; EC 2.7.13.3]
  BSY239_1256: HAMP domain protein [K07649; EC 2.7.13.3]
  BSY239_306: his Kinase A domain protein [K07649; EC 2.7.13.3]
  phoB (BSY239_1584): two-component system, OmpR family, phosphate regulon response regulator PhoB [K07657]
  BSY239_3902: HAMP domain protein [K07673; EC 2.7.13.3]
  BSY239_2140: sensory box protein [K07675; EC 2.7.13.3]
  BSY239_1134: his Kinase A domain protein [K07708; EC 2.7.13.3]
  BSY239_3524: his Kinase A domain protein [K07711; EC 2.7.13.3]
  ntrC (BSY239_1135): two-component system, NtrC family, nitrogen regulation response regulator GlnG [K07712]
  BSY239_1260: tripartite tricarboxylate transporter TctB family protein [K07794]
  BSY239_533: histidine kinase family protein [K08082; EC 2.7.13.3]
  nirM (BSY239_833): cytochrome c-551 [K08738]
  pufA (BSY239_1376): light-harvesting complex 1 alpha chain [K08926]
  pufB (BSY239_1378): light-harvesting complex 1 beta chain [K08927]
  pufL (BSY239_1375): photosynthetic reaction center L subunit [K08928]
  pufM (BSY239_1374): photosynthetic reaction center M subunit [K08929]
  BSY239_374: ABC transporter family protein [K10004; EC 7.4.2.1]
  BSY239_771: fatty acid desaturase family protein [K10255; EC 1.14.19.23, 1.14.19.45]
  BSY239_292: his Kinase A domain protein [K10916; EC 2.7.13.3, 3.1.3.-]
  BSY239_1111: bacterial extracellular solute-binding, 7 family protein [K11688]
  BSY239_1470: bacterial extracellular solute-binding, 7 family protein [K11688]
  BSY239_2232: bacterial extracellular solute-binding, 7 family protein [K11688]
  BSY239_2166: tripartite ATP-independent periplasmic transporter, DctQ component family protein [K11689]
  BSY239_3358: tripartite ATP-independent periplasmic transporter, DctQ component family protein [K11689]
  BSY239_1007: TRAP transporter, DctM subunit [K11690]
  BSY239_3812: TRAP transporter, DctM subunit [K11690]
  BSY239_4213: sensory box protein [K11711; EC 2.7.13.3]
  BSY239_2560: type I secretion outer membrane, TolC family protein [K12340]
  BSY239_1045: response regulator [K13587; EC 2.7.13.3]
  BSY239_3674: his Kinase A domain protein [K13587; EC 2.7.13.3]
  BSY239_3693: HAMP domain protein [K13598; EC 2.7.13.3]
  BSY239_2136: sensory box protein [K13924; EC 2.1.1.80, 3.1.1.61]
  puhA (BSY239_1290): photosynthetic reaction center H subunit [K13991]
  BSY239_248: his Kinase A domain protein [K19621; EC 2.7.13.3]
  BSY239_3240: hpt domain protein [K20974; EC 2.7.13.3]
  BSY239_104: sensory box protein [K20975; EC 2.7.13.3]
  BSY239_712: low molecular weight phosphotyrosine phosphatase family protein [K25307; EC 3.1.3.48]
  BSY239_961: low molecular weight phosphotyrosine phosphatase family protein [K25307; EC 3.1.3.48]
